Transport, solvent extrusion in an organism or community that the file does not name
Subsystem of P1_B4 (Mvgnu/glyclact), a genome-scale metabolic model of an organism or community that the file does not name. It holds 3 reactions and 3 genes.
The model file names no subsystems; reactions are grouped by the subsystem or pathway that their identifiers have in BiGG, VMH, KEGG or MetaCyc, so a group may be only a fragment of its pathway.

1. Formaldehyde extrusion  pp (FALDtpp2)
   Formaldehyde [cytosol] + H+ [periplasm] => Formaldehyde [periplasm] + H+ [cytosol]
   Genes: PKLBCIOL_02683 or PKLBCIOL_05364

2. Toluene  transport out via proton antiport  cytosolperiplasm (TOLt7)
   H+ [periplasm] + Toluene [cytosol] => H+ [cytosol] + Toluene [periplasm]
   Genes: PKLBCIOL_05486

3. Tetracycline Efflux  MSF (TTRCYCt7pp)
   H+ [periplasm] + Tetracycline [cytosol] => H+ [cytosol] + Tetracycline [periplasm]
   Genes: PKLBCIOL_05486